aromatic biogenic amine degradation (bacteria) in an organism or community that the file does not name
Subsystem of gapseq_com (YunliEricHsieh/IMIC), a genome-scale metabolic model of an organism or community that the file does not name. It holds 59 reactions and 103 genes.
The model file names no subsystems; reactions are grouped by the subsystem or pathway that their identifiers have in BiGG, VMH, KEGG or MetaCyc, so a group may be only a fragment of its pathway.

- 3-Hydroxykynurenamine-c0 + O2-c0 -> NH3-c0 + H2O2-c0 + Quinoline-4,8-diol-c0 in the c 8. 3-Hydroxykynurenamine:oxygen oxidoreductase(deaminating)(flavin-containing), encoded by HLX50_12235.
- 5-Hydroxykynurenamine-c0 + O2-c0 -> NH3-c0 + H2O2-c0 + Quinoline-4,6-diol-c0 in the c 8. 5-Hydroxykynurenamine:oxygen oxidoreductase(deaminating)(flavin-containing), encoded by HLX50_11275.
- NADP-c0 + 2,5-Dioxopentanoate-c0 + H2O-c0 -> 2 H+-c0 + 2-Oxoglutarate-c0 + NADPH-c0 in the c 8. 2,5-dioxopentanoate:NADP+ 5-oxidoreductase, encoded by HLX50_12020.
- 2 H+-c0 + NADH-c0 + beta-Alanine-c0 -> 3-Aminopropanal-c0 + NAD-c0 + H2O-c0 in the c 8. 3-aminopropanal:NAD+ oxidoreductase, encoded by HLX50_07795.
- 3-Aminopropanal-c0 + NAD-c0 + H2O-c0 -> 2 H+-c0 + NADH-c0 + beta-Alanine-c0 in the c 8. 3-aminopropanal:NAD+ oxidoreductase, encoded by HLX50_15205 and HLX50_21835.
- 2 H+-c0 + NADH-c0 + Indoleacetate-c0 -> Indoleacetaldehyde-c0 + NAD-c0 + H2O-c0 in the c 8. Indole-3-acetaldehyde:NAD+ oxidoreductase, encoded by HLX50_18905.
- Indoleacetaldehyde-c0 + NAD-c0 + H2O-c0 -> 2 H+-c0 + NADH-c0 + Indoleacetate-c0 in the c 8. Indole-3-acetaldehyde:NAD+ oxidoreductase, encoded by HLX50_19075.
- 2 H+-c0 + NADH-c0 + 4-Hydroxyphenylacetate-c0 -> 4-Hydroxyphenylacetaldehyde-c0 + NAD-c0 + H2O-c0 in the c 8. 4-Hydroxyphenylacetaldehyde:NAD+ oxidoreductase, encoded by HLX50_12595 or HLX50_12600.
- 4-Hydroxyphenylacetaldehyde-c0 + NAD-c0 + H2O-c0 -> 2 H+-c0 + NADH-c0 + 4-Hydroxyphenylacetate-c0 in the c 8. 4-Hydroxyphenylacetaldehyde:NAD+ oxidoreductase, encoded by HLX50_20500.
- 2 H+-c0 + NADH-c0 + Propynoate-c0 -> 2-Propyn-1-al-c0 + NAD-c0 + H2O-c0 in the c 8. 2-Propyn-1-al:NAD+ oxidoreductase, encoded by HLX50_20660.
- 2-Propyn-1-al-c0 + NAD-c0 + H2O-c0 -> 2 H+-c0 + NADH-c0 + Propynoate-c0 in the c 8. 2-Propyn-1-al:NAD+ oxidoreductase, encoded by HLX50_17435.
- 2 H+-c0 + NADH-c0 + gamma-butyrobetaine-c0 -> NAD-c0 + 4-Trimethylammoniobutanal-c0 + H2O-c0 in the c 8. 4-Trimethylammoniobutanal:NAD+ 1-oxidoreductase, encoded by HLX50_04175 and HLX50_04180.
- Acetaldehyde-c0 + NAD-c0 + H2O-c0 -> 2 H+-c0 + NADH-c0 + Acetate-c0 in the c 8. Acetaldehyde:NAD+ oxidoreductase, encoded by HLX50_06030 and HLX50_12375.
- 2 H+-c0 + NADH-c0 + Homoprotocatechuate-c0 -> Protocatechuatealdehyde-c0 + NAD-c0 + H2O-c0 in the c 8. 3,4-Dihydroxyphenylacetaldehyde:NAD+ oxidoreductase, encoded by HLX50_08110.
- Protocatechuatealdehyde-c0 + NAD-c0 + H2O-c0 -> 2 H+-c0 + NADH-c0 + Homoprotocatechuate-c0 in the c 8. 3,4-Dihydroxyphenylacetaldehyde:NAD+ oxidoreductase, encoded by HLX50_08055.
- 2 H+-c0 + NADH-c0 + Methylmalonate-c0 -> 3-Oxo-2-methylpropanoate-c0 + NAD-c0 + H2O-c0 in the c 8. (S)-Methylmalonate semialdehyde:NAD+ oxidoreductase, encoded by HLX50_08055.
- 3-Oxo-2-methylpropanoate-c0 + NAD-c0 + H2O-c0 -> 2 H+-c0 + NADH-c0 + Methylmalonate-c0 in the c 8. (S)-Methylmalonate semialdehyde:NAD+ oxidoreductase, encoded by HLX50_07960.
- 2 H+-c0 + NADH-c0 + 4-Imidazoleacetate-c0 -> Imidazole acetaldehyde-c0 + NAD-c0 + H2O-c0 in the c 8. Imidazole acetaldehyde:NAD+ oxidoreductase, encoded by HLX50_01270.
- Imidazole acetaldehyde-c0 + NAD-c0 + H2O-c0 -> 2 H+-c0 + NADH-c0 + 4-Imidazoleacetate-c0 in the c 8. Imidazole acetaldehyde:NAD+ oxidoreductase, encoded by HLX50_08065.
- 2 H+-c0 + NADH-c0 + 3alpha,7alpha-Dihydroxy-5beta-cholestanate-c0 -> 3alpha,7alpha-Dihydroxy-5beta-cholestan-26-al-c0 + NAD-c0 + H2O-c0 in the c 8. 3alpha,7alpha-Dihydroxy-5beta-cholestan-26-al:NAD+ oxidoreductase, encoded by HLX50_02140 or HLX50_04245 or HLX50_08315.
- 3alpha,7alpha-Dihydroxy-5beta-cholestan-26-al-c0 + NAD-c0 + H2O-c0 -> 2 H+-c0 + NADH-c0 + 3alpha,7alpha-Dihydroxy-5beta-cholestanate-c0 in the c 8. 3alpha,7alpha-Dihydroxy-5beta-cholestan-26-al:NAD+ oxidoreductase, encoded by HLX50_02140 or HLX50_04245 or HLX50_08315.
- 2 H+-c0 + NADH-c0 + Dihydroxymandelic acid-c0 -> 3,4-Dihydroxymandelaldehyde-c0 + NAD-c0 + H2O-c0 in the c 8. 3,4-Dihydroxymandelaldehyde:NAD+ oxidoreductase, encoded by HLX50_07725 and HLX50_09165.
- 3,4-Dihydroxymandelaldehyde-c0 + NAD-c0 + H2O-c0 -> 2 H+-c0 + NADH-c0 + Dihydroxymandelic acid-c0 in the c 8. 3,4-Dihydroxymandelaldehyde:NAD+ oxidoreductase, encoded by HLX50_05355 or HLX50_09775 or HLX50_10420 or HLX50_18945 or HLX50_19225.
- 2 H+-c0 + NADH-c0 + Vanillylmandelic acid-c0 -> 3-Methoxy-4-hydroxyphenylglycolaldehyde-c0 + NAD-c0 + H2O-c0 in the c 8. 3-Methoxy-4-hydroxyphenylglycolaldehyde:NAD+ oxidoreductase, encoded by HLX50_05355 or HLX50_09775 or HLX50_19225.
- 3-Methoxy-4-hydroxyphenylglycolaldehyde-c0 + NAD-c0 + H2O-c0 -> 2 H+-c0 + NADH-c0 + Vanillylmandelic acid-c0 in the c 8. 3-Methoxy-4-hydroxyphenylglycolaldehyde:NAD+ oxidoreductase, encoded by HLX50_21060 or HLX50_22345.
- 2 H+-c0 + NADH-c0 + 5-Hydroxyindoleacetate-c0 -> 5-Hydroxyindoleacetaldehyde-c0 + NAD-c0 + H2O-c0 in the c 8. 5-Hydroxyindoleacetaldehyde:NAD+ oxidoreductase, encoded by HLX50_05355 or HLX50_09775 or HLX50_10420 or HLX50_18945 or HLX50_19225.
- 5-Hydroxyindoleacetaldehyde-c0 + NAD-c0 + H2O-c0 -> 2 H+-c0 + NADH-c0 + 5-Hydroxyindoleacetate-c0 in the c 8. 5-Hydroxyindoleacetaldehyde:NAD+ oxidoreductase, encoded by HLX50_05355 or HLX50_09775 or HLX50_10420 or HLX50_18945 or HLX50_19225.
- 2 H+-c0 + NADH-c0 + 4-Acetamidobutanoate-c0 -> N4-Acetylaminobutanal-c0 + NAD-c0 + H2O-c0 in the c 8. N4-Acetylaminobutanal:NAD+ oxidoreductase, encoded by HLX50_22300.
- N4-Acetylaminobutanal-c0 + NAD-c0 + H2O-c0 -> 2 H+-c0 + NADH-c0 + 4-Acetamidobutanoate-c0 in the c 8. N4-Acetylaminobutanal:NAD+ oxidoreductase, no gene assigned.
- 2 H+-c0 + NADH-c0 + Chloroacetic acid-c0 -> 2-Chloroethanal-c0 + NAD-c0 + H2O-c0 in the c 8. Chloroacetaldehyde:NAD+ oxidoreductase, encoded by HLX50_21315.
- 2-Chloroethanal-c0 + NAD-c0 + H2O-c0 -> 2 H+-c0 + NADH-c0 + Chloroacetic acid-c0 in the c 8. Chloroacetaldehyde:NAD+ oxidoreductase, no gene assigned.
- 2 H+-c0 + NADH-c0 + Perillic acid-c0 -> Perillaldehyde-c0 + NAD-c0 + H2O-c0 in the c 8. Aldehyde:NAD+ oxidoreductase, encoded by HLX50_02890 or HLX50_04960.
- Perillaldehyde-c0 + NAD-c0 + H2O-c0 -> 2 H+-c0 + NADH-c0 + Perillic acid-c0 in the c 8. Aldehyde:NAD+ oxidoreductase, encoded by HLX50_10285.
- 2 H+-c0 + NADH-c0 + octanoate-c0 -> octanal-c0 + NAD-c0 + H2O-c0 in the c 8. 1-octanal dehydrogenase (NAD+), encoded by HLX50_21315.
- octanal-c0 + NAD-c0 + H2O-c0 -> 2 H+-c0 + NADH-c0 + octanoate-c0 in the c 8. 1-octanal dehydrogenase (NAD+), encoded by HLX50_07270.
- 2 H+-c0 + NADH-c0 + 3-Butynoate-c0 -> 3-Butyn-1-al-c0 + NAD-c0 + H2O-c0 in the c 8. 3-Butyn-1-al:NAD+ oxidoreductase, no gene assigned.
- 3-Butyn-1-al-c0 + NAD-c0 + H2O-c0 -> 2 H+-c0 + NADH-c0 + 3-Butynoate-c0 in the c 8. 3-Butyn-1-al:NAD+ oxidoreductase, encoded by HLX50_08370 and HLX50_10840 and HLX50_10855 and HLX50_10860 and HLX50_10865.
- 2 H+-c0 + 2-Oxoglutarate-c0 + NADPH-c0 -> NADP-c0 + 2,5-Dioxopentanoate-c0 + H2O-c0 in the c 8. 2,5-dioxopentanoate:NADP+ 5-oxidoreductase, encoded by HLX50_21900.
- 4-Aminobutanal-c0 + NADP-c0 + H2O-c0 -> 2 H+-c0 + GABA-c0 + NADPH-c0 in the c 8. 4-Aminobutyraldehyde:NAD+ oxidoreductase, encoded by HLX50_01105.
- D-Glyceraldehyde-c0 + NAD-c0 + H2O-c0 -> 2 H+-c0 + NADH-c0 + Glycerate-c0 in the c 8. D-Glyceraldehyde:NAD+ oxidoreductase, encoded by HLX50_20975 or HLX50_09600 or HLX50_20965 or HLX50_20970.
- O2-c0 + Tryptamine-c0 + H2O-c0 -> Indoleacetaldehyde-c0 + NH3-c0 + H2O2-c0 in the c 8. Tryptamine:oxygen oxidoreductase(deaminating), encoded by HLX50_11870.
- Tyramine-c0 + O2-c0 + H2O-c0 -> 4-Hydroxyphenylacetaldehyde-c0 + NH3-c0 + H2O2-c0 in the c 8. Tyramine:oxygen oxidoreductase(deaminating)(flavin-containing), encoded by HLX50_10965.
- Aminoacetone-c0 + O2-c0 + H2O-c0 -> 2-Oxopropanal-c0 + NH3-c0 + H2O2-c0 in the c 8. aminoacetone:oxygen oxidoreductase(deaminating), encoded by HLX50_05355 or HLX50_09775 or HLX50_10420 or HLX50_18945 or HLX50_19225.
- Arterenol-c0 + O2-c0 + H2O-c0 -> 3,4-Dihydroxymandelaldehyde-c0 + NH3-c0 + H2O2-c0 in the c 8. 4-[(1R)-2-Amino-1-hydroxyethyl]-1,2-benzenediol:oxygen oxidoreductase(deaminating)(flavin-containing), encoded by HLX50_01105 or HLX50_07105 or HLX50_07185 or HLX50_07970 or HLX50_19530 or HLX50_20155 or HLX50_22685 or HLX50_23205.
- 4-Aminobutanal-c0 + NAD-c0 + H2O-c0 -> 2 H+-c0 + NADH-c0 + GABA-c0 in the c 8. 4-aminobutanal:NAD+ 1-oxidoreductase, encoded by HLX50_20170.
- Phenethylamine-c0 + O2-c0 + H2O-c0 -> alpha-Tolualdehyde-c0 + NH3-c0 + H2O2-c0 in the c 8. Phenethylamine:oxygen oxidoreductase (deaminating), encoded by HLX50_12760.
- Serotonin-c0 + O2-c0 + H2O-c0 -> 5-Hydroxyindoleacetaldehyde-c0 + NH3-c0 + H2O2-c0 in the c 8. 5-Hydroxytryptamine:oxygen oxidoreductase(deaminating)(flavin-containing), encoded by HLX50_07530.
- L-Adrenaline-c0 + O2-c0 + H2O-c0 -> 3,4-Dihydroxymandelaldehyde-c0 + Methanamine-c0 + H2O2-c0 in the c 8. 4-[(1R)-1-Hydroxy-2-(methylamino)ethyl]-1,2-benzenediol:oxygen oxidoreductase(deaminating)(flavin-containing), encoded by HLX50_06040.
- Glucurone-c0 + NAD-c0 + 2 H2O-c0 -> 3 H+-c0 + NADH-c0 + D-Glucarate-c0 in the c 8. D-Glucuronolactone:NAD+ oxidoreductase, encoded by HLX50_12595 or HLX50_12600.
- NAD-c0 + 4-Trimethylammoniobutanal-c0 + H2O-c0 -> 2 H+-c0 + NADH-c0 + gamma-butyrobetaine-c0 in the c 8. 4-Trimethylammoniobutanal:NAD+ 1-oxidoreductase, encoded by HLX50_04865.
- N-Acetylputrescine-c0 + O2-c0 + H2O-c0 -> N4-Acetylaminobutanal-c0 + NH3-c0 + H2O2-c0 in the c 8. N-Acetylputrescine:oxygen oxidoreductase(deaminating)(flavin-containing), encoded by HLX50_03515.
- Dopamine-c0 + O2-c0 + H2O-c0 -> Protocatechuatealdehyde-c0 + NH3-c0 + H2O2-c0 in the c 8. 4-(2-Aminoethyl)-1,2-benzenediol:oxygen oxidoreductase(deaminating)(flavin-containing), encoded by HLX50_08075.
- 3-Methylhistamine-c0 + O2-c0 + H2O-c0 -> Methylimidazoleacetaldehyde-c0 + NH3-c0 + H2O2-c0 in the c 8. N-Methylhistamine:oxygen oxidoreductase (deaminating) (copper-containing), encoded by (HLX50_01275 and (HLX50_02025 or HLX50_02140 or HLX50_04245 or HLX50_05355 or HLX50_06070 or HLX50_08055 or HLX50_08315 or HLX50_08810 or HLX50_09540 or HLX50_09770 or HLX50_09775 or HLX50_09810 or HLX50_10420 or HLX50_10870 or HLX50_11865 or HLX50_12035 or HLX50_12590 or HLX50_12600 or HLX50_12605 or HLX50_12615 or HLX50_12620 or HLX50_12630 or HLX50_12875 or HLX50_12880 or HLX50_16200 or HLX50_18945 or HLX50_19225 or HLX50_20600 or HLX50_20680 or HLX50_20705 or HLX50_22920 or HLX50_24185 or HLX50_24845) and (HLX50_04175 or HLX50_10145 or HLX50_21100) and HLX50_04790 and HLX50_12595 and HLX50_20985) or HLX50_10275.
- 3-Methoxytyramine-c0 + O2-c0 + H2O-c0 -> 3-Methoxy-4-hydroxyphenylacetaldehyde-c0 + NH3-c0 + H2O2-c0 in the c 8. 3-Methoxytyramine:oxygen oxidoreductase (deaminating) (copper-containing), encoded by HLX50_12195.
- L-Normetanephrine-c0 + O2-c0 + H2O-c0 -> NH3-c0 + 3-Methoxy-4-hydroxyphenylglycolaldehyde-c0 + H2O2-c0 in the c 8. L-Normetanephrine:oxygen oxidoreductase (deaminating) (copper-containing), encoded by HLX50_07960.
- L-Metanephrine-c0 + O2-c0 + H2O-c0 -> Methanamine-c0 + 3-Methoxy-4-hydroxyphenylglycolaldehyde-c0 + H2O2-c0 in the c 8. L-Metanephrine:oxygen oxidoreductase (deaminating) (flavin-containing), encoded by HLX50_06850.
- Didemethylcitalopram-c0 + O2-c0 + H2O-c0 -> Citalopram aldehyde-c0 + NH3-c0 + H2O2-c0 in the c 8. didemethylcitalopram:oxygen oxidoreductase(deaminating)(flavin-containing), encoded by HLX50_07235.
- Citalopram-c0 + O2-c0 + H2O-c0 -> Citalopram aldehyde-c0 + H2O2-c0 + (CH3)2NH-c0 in the c 8. Citalopram:oxygen oxidoreductase(deaminating)(flavin-containing), encoded by HLX50_22775 and HLX50_22770.
- Demethylcitalopram-c0 + O2-c0 + H2O-c0 -> Methanamine-c0 + Citalopram aldehyde-c0 + H2O2-c0 in the c 8. Demethylcitalopram:oxygen oxidoreductase(deaminating)(flavin-containing), encoded by HLX50_03120 or HLX50_08160.

Genes: HLX50_12020, HLX50_06030, HLX50_12375, HLX50_07795, HLX50_20975, HLX50_09600, HLX50_20965, HLX50_20970, HLX50_01105, HLX50_11870, HLX50_10965, HLX50_05355, HLX50_09775, HLX50_10420, HLX50_18945, HLX50_19225, HLX50_07105, HLX50_07185, HLX50_07970, HLX50_19530, HLX50_20155, HLX50_22685, HLX50_23205, HLX50_20170, HLX50_12760, HLX50_19075, HLX50_20500, HLX50_07530, HLX50_06040, HLX50_17435, HLX50_12595, HLX50_12600, HLX50_04865, HLX50_08055, HLX50_07960, HLX50_03515, HLX50_08065, HLX50_08075, HLX50_02140, HLX50_04245, HLX50_08315, HLX50_01275, HLX50_02025, HLX50_06070, HLX50_08810, HLX50_09540, HLX50_09770, HLX50_09810, HLX50_10870, HLX50_11865, HLX50_12035, HLX50_12590, HLX50_12605, HLX50_12615, HLX50_12620, HLX50_12630, HLX50_12875, HLX50_12880, HLX50_16200, HLX50_20600, HLX50_20680, HLX50_20705, HLX50_22920, HLX50_24185, HLX50_24845, HLX50_04175, HLX50_10145, HLX50_21100, HLX50_04790, HLX50_20985, HLX50_10275, HLX50_12195, HLX50_21060, HLX50_22345, HLX50_06850, HLX50_12235, HLX50_11275, HLX50_10285, HLX50_07270, HLX50_07235, HLX50_22775, HLX50_22770, HLX50_03120, HLX50_08160, HLX50_08370, HLX50_10840, HLX50_10855, HLX50_10860, HLX50_10865, HLX50_21900, HLX50_15205, HLX50_21835, HLX50_18905, HLX50_20660, HLX50_04180, HLX50_08110, HLX50_01270, HLX50_07725, HLX50_09165, HLX50_22300, HLX50_21315, HLX50_02890, HLX50_04960